KBase model GCF_000969765.1: Phenylalanine metabolism
Organism: Mycoplasmopsis synoviae ATCC 25204
4 reactions.
The model file names no subsystems; reactions are grouped by the subsystem or pathway that their identifiers have in BiGG, VMH, KEGG or MetaCyc, so a group may be only a fragment of its pathway.

- NADH + Acetate + 2 H+ + 4-Hydroxybenzoate → 2 H2O + NAD + 4-Coumarate in the cytosol. rxn00970, no gene assigned.
- NH3 + (E)-Cinnamate → L-Phenylalanine in the cytosol. L-phenylalanine ammonia-lyase (trans-cinnamate-forming) (EC 4.3.1.24, 4.3.1.25, 4.3.1.5), no gene assigned.
- Pyruvate + Acetaldehyde → 4-Hydroxy-2-oxovalerate in the cytosol. 4-hydroxy-2-oxopentanoate pyruvate-lyase (acetaldehyde-forming) (EC 4.1.3.39), no gene assigned.
- 4-Hydroxy-2-oxovalerate → H2O + Oxopent-4-enoate in the cytosol. 2-oxopent-4-enoate hydratase (EC 4.2.1.80), no gene assigned.